Generated by homology with MetaCyc database (JunGeng/Microbiota-D3): pyruvate fermentation to acetate IV
Organism: Anaerostipes caccae L1-92
3 reactions and 3 genes.

- acetate + ATP <=> acetyl phosphate + ADP in the system. acetate kinase (EC 2.7.2.1), encoded by WP_039946194.1.
- acetyl-CoA + phosphate <=> acetyl phosphate + CoA in the system. phosphate acetyltransferase;phosphotransacetylase (EC 2.3.1.8), encoded by pta [WP_006565854.1].
- acetyl-CoA + formate <=> CoA + pyruvate in the system. pyruvate formate-lyase;pyruvate formate lyase (EC 2.3.1.54), encoded by pflB [WP_006568412.1].